Cardiolipin Biosynthesis CL(15:0/i-21:0/22:0/24:0) (SMP0205599)

Organism: Homo sapiens
Category: Metabolite Pathway / Metabolic

Summary
Cardiolipin (CL) is an important component of the inner mitochondrial membrane where it constitutes about 20% of the total lipid composition. It is essential for the optimal function of numerous enzymes that are involved in mitochondrial energy metabolism (Wikipedia). Cardiolipin biosynthesis occurs mainly in the mitochondria, but there also exists an alternative synthesis route for CDP-diacylglycerol that takes place in the endoplasmic reticulum. This second route may supplement this pathway. All membrane-localized enzymes are coloured dark green in the image. First, dihydroxyacetone phosphate (or glycerone phosphate) from glycolysis is used by the cytosolic enzyme glycerol-3-phosphate dehydrogenase [NAD(+)] to synthesize sn-glycerol 3-phosphate. Second, the mitochondrial outer membrane enzyme glycerol-3-phosphate acyltransferase esterifies an acyl-group to the sn-1 position of sn-glycerol 3-phosphate to form 1-acyl-sn-glycerol 3-phosphate (lysophosphatidic acid or LPA). Third, the enzyme 1-acyl-sn-glycerol-3-phosphate acyltransferase converts LPA into phosphatidic acid (PA or 1,2-diacyl-sn-glycerol 3-phosphate) by esterifying an acyl-group to the sn-2 position of the glycerol backbone. PA is then transferred to the inner mitochondrial membrane to continue cardiolipin synthesis. Fourth, magnesium-dependent phosphatidate cytidylyltransferase catalyzes the conversion of PA into CDP-diacylglycerol. Fifth, CDP-diacylglycerol--glycerol-3-phosphate 3-phosphatidyltransferase synthesizes phosphatidylglycerophosphate (PGP). Sixth, phosphatidylglycerophosphatase and protein-tyrosine phosphatase dephosphorylates PGP to form phosphatidylglycerol (PG). Last, cardiolipin synthase catalyzes the synthesis of cardiolipin by transferring a phosphatidyl group from a second CDP-diacylglycerol to PG. It requires a divalent metal cation cofactor.

Reactions among these elements
1. Dihydroxyacetone phosphate + NADH => Glycerol 3-phosphate + NAD; catalysed by Glycerol-3-phosphate dehydrogenase [NAD(+)], cytoplasmic (GPD1)
2. Pentadecanoyl-CoA + Glycerol 3-phosphate => Coenzyme A + LysoPA(15:0/0:0); catalysed by Glycerol-3-phosphate acyltransferase (GPAM), glycerol-3-phosphate acyltransferase

Proteins
Glycerol-3-phosphate dehydrogenase [NAD(+)], cytoplasmic (GPD1, P21695); 1-Acyl-sn-glycerol-3-phosphate acyltransferase epsilon (AGPAT5, Q9NUQ2); Phosphatidate cytidylyltransferase 2 (CDS2, O95674); CDP-diacylglycerol--glycerol-3-phosphate 3-phosphatidyltransferase, mitochondrial (PGS1, Q32NB8); Phosphatidylglycerophosphatase and protein-tyrosine phosphatase 1 (PTPMT1, Q8WUK0); Cardiolipin synthase (CRLS1, Q9UJA2); Glycerol-3-phosphate acyltransferase

Genes in the diagram
GPAM

Metabolites
CDP-DG(22:0/24:0); Coenzyme A; Cytidine monophosphate; Cytidine triphosphate; Dihydroxyacetone phosphate; Glycerol 3-phosphate; Hydrogen Ion; Isoheneicosanoyl-CoA; LysoPA(15:0/0:0); NAD; NADH; Pentadecanoyl-CoA; PG(16:0/16:0); Phosphate; Pyrophosphate; Water

References
PMID 16678169, PMID 21173190, PMID 22409430, PMID 16460752, PMID 24549054, PMID 7772607, PMID 14702039, PMID 17974005